GDP-mannose biosynthesis in an organism or community that the file does not name
Subsystem of MAG9 (Sahak212/metabolic_models), a genome-scale metabolic model of an organism or community that the file does not name. It holds 6 reactions and 3 genes.

- D-glucose-6-phosphate <=> D-fructose-6-phosphate in the cytosol. D-glucose-6-phosphate aldose-ketose-isomerase (EC 5.3.1.9), encoded by contig_201_pilon_pilon_183380_184387.
- beta-D-Glucose 6-phosphate <=> D-fructose-6-phosphate in the cytosol. beta-D-Glucose 6-phosphate ketol-isomerase (EC 5.3.1.9), encoded by contig_201_pilon_pilon_183380_184387.
- D-mannose-6-phosphate <=> D-Mannose1-phosphate in the cytosol. D-Mannose 6-phosphate 1,6-phosphomutase (EC 5.4.2.8, 2.7.5.7), encoded by contig_64_pilon_pilon_408192_409526.
- GTP + D-Mannose1-phosphate => PPi + GDP-mannose in the cytosol. GTP:alpha-D-mannose-1-phosphate guanylyltransferase (EC 2.7.7.13), encoded by contig_64_pilon_pilon_407134_408183.
- D-glucose-6-phosphate <=> beta-D-Glucose 6-phosphate in the cytosol. alpha-D-Glucose 6-phosphate ketol-isomerase (EC 5.3.1.9), encoded by contig_201_pilon_pilon_183380_184387.
- 6-O-phosphonato-alpha-D-glucopyranose <=> 6-O-phosphonato-beta-D-fructofuranose in the cytosol. alpha-D-Glucose 6-phosphate ketol-isomerase (EC 5.3.1.9), encoded by contig_201_pilon_pilon_183380_184387.

Genes: contig_201_pilon_pilon_183380_184387, contig_64_pilon_pilon_407134_408183, contig_64_pilon_pilon_408192_409526